Cardiolipin Biosynthesis CL(13:0/a-13:0/i-18:0/24:0) (SMP0196393)

Organism: Homo sapiens
Category: Metabolite Pathway / Metabolic

Summary
Cardiolipin (CL) is an important component of the inner mitochondrial membrane where it constitutes about 20% of the total lipid composition. It is essential for the optimal function of numerous enzymes that are involved in mitochondrial energy metabolism (Wikipedia). Cardiolipin biosynthesis occurs mainly in the mitochondria, but there also exists an alternative synthesis route for CDP-diacylglycerol that takes place in the endoplasmic reticulum. This second route may supplement this pathway. All membrane-localized enzymes are coloured dark green in the image. First, dihydroxyacetone phosphate (or glycerone phosphate) from glycolysis is used by the cytosolic enzyme glycerol-3-phosphate dehydrogenase [NAD(+)] to synthesize sn-glycerol 3-phosphate. Second, the mitochondrial outer membrane enzyme glycerol-3-phosphate acyltransferase esterifies an acyl-group to the sn-1 position of sn-glycerol 3-phosphate to form 1-acyl-sn-glycerol 3-phosphate (lysophosphatidic acid or LPA). Third, the enzyme 1-acyl-sn-glycerol-3-phosphate acyltransferase converts LPA into phosphatidic acid (PA or 1,2-diacyl-sn-glycerol 3-phosphate) by esterifying an acyl-group to the sn-2 position of the glycerol backbone. PA is then transferred to the inner mitochondrial membrane to continue cardiolipin synthesis. Fourth, magnesium-dependent phosphatidate cytidylyltransferase catalyzes the conversion of PA into CDP-diacylglycerol. Fifth, CDP-diacylglycerol--glycerol-3-phosphate 3-phosphatidyltransferase synthesizes phosphatidylglycerophosphate (PGP). Sixth, phosphatidylglycerophosphatase and protein-tyrosine phosphatase dephosphorylates PGP to form phosphatidylglycerol (PG). Last, cardiolipin synthase catalyzes the synthesis of cardiolipin by transferring a phosphatidyl group from a second CDP-diacylglycerol to PG. It requires a divalent metal cation cofactor.

References
PMID 16678169, PMID 21173190, PMID 22409430, PMID 16460752, PMID 24549054, PMID 7772607, PMID 14702039, PMID 17974005